One subsystem of Path2Models BMID000000140580, a genome-scale metabolic model of Bacillus cereus (strain G9842): 1 reaction and 2 genes.
The model assigns no subsystems; reactions are grouped by the KEGG pathway of their KEGG reaction, so a group may be only a fragment of its pathway. Arrows are two-way because the pipeline did not curate directions.

- piceatannol ⇌ trans-resveratrol in the intracellular. R04257 (EC 1.14.-.-), encoded by BCG9842_B2668 or BCG9842_B2673.

Subsystem: Stilbenoid, diarylheptanoid and gingerol biosynthesis